bin7.fa_assembly.RAST.mdl (vicru93/Community-scale-metabolic-modelling-in-AD), a genome-scale metabolic model of an organism or community that the file does not name: subsystems with one or two reactions
The model file names no subsystems; reactions are grouped by the subsystem or pathway that their identifiers have in BiGG, VMH, KEGG or MetaCyc, so a group may be only a fragment of its pathway.

Biosynthesis of siderophore group nonribosomal peptides
- H2O + Isochorismate -> Pyruvate + 2,3-Dihydroxy-2,3-dihydrobenzoate in the cytosol. Isochorismate pyruvate-hydrolase (EC 3.3.2.1), encoded by bin7.fa_assembly.RAST.CDS.895 and bin7.fa_assembly.RAST.CDS.895_mRNA.

Benzoate degradation
- NADPH + H+ + Acetoacetyl-CoA -> NADP + (S)-3-Hydroxybutyryl-CoA in the cytosol. (S)-3-Hydroxybutanoyl-CoA:NADP+ oxidoreductase (EC 1.1.1.157), encoded by bin7.fa_assembly.RAST.CDS.1606_mRNA and bin7.fa_assembly.RAST.CDS.418_mRNA and bin7.fa_assembly.RAST.CDS.453 and bin7.fa_assembly.RAST.CDS.1606 and bin7.fa_assembly.RAST.CDS.418.

Amino Acid Metabolism
- H2O + gly-asp-L <-> Glycine + L-Aspartate in the cytosol. aminopeptidase (EC 3.4.13.18), encoded by (bin7.fa_assembly.RAST.CDS.108_mRNA and bin7.fa_assembly.RAST.CDS.108) or (bin7.fa_assembly.RAST.CDS.1509 and bin7.fa_assembly.RAST.CDS.1509_mRNA).
- H2O + gly-glu-L <-> L-Glutamate + Glycine in the cytosol. methionyl aminopeptidase, encoded by (bin7.fa_assembly.RAST.CDS.108_mRNA and bin7.fa_assembly.RAST.CDS.108) or (bin7.fa_assembly.RAST.CDS.1509 and bin7.fa_assembly.RAST.CDS.1509_mRNA).

(aminomethyl)phosphonate degradation
- H2O + PPi -> 2 Phosphate + H+ in the cytosol. diphosphate phosphohydrolase (EC 3.6.1.1), encoded by bin7.fa_assembly.RAST.CDS.744 and bin7.fa_assembly.RAST.CDS.744_mRNA.

Cysteine Metabolism
- H2S2O3 + O-Acetyl-L-serine + trdrd -> Acetate + H+ + Sulfite + L-Cysteine + trdox in the cytosol. O3-acetyl-L-serine:thiosulfate 2-amino-2-carboxyethyltransferase (reducing, L-cysteine-forming) (EC 2.5.1.49, 2.5.1.47), encoded by bin7.fa_assembly.RAST.CDS.829 and bin7.fa_assembly.RAST.CDS.829_mRNA and bin7.fa_assembly.RAST.CDS.590 and bin7.fa_assembly.RAST.CDS.590_mRNA.
- H2O + Adenosine 3-5-bisphosphate -> Phosphate + AMP in the cytosol. Adenosine 3',5'-bisphosphate 3'-phosphohydrolase (EC 3.1.3.7), no gene assigned.

Selenoamino acid metabolism
- H2O + ATP + Selenomethionine -> Phosphate + PPi + H+ + Se-Adenosylselenomethionine in the cytosol. ATP:L-selenomethione S-adenosyltransferase (EC 2.5.1.6), encoded by bin7.fa_assembly.RAST.CDS.766_mRNA and bin7.fa_assembly.RAST.CDS.766.

poly(ribitol phosphate) wall teichoic acid biosynthesis I (B. subtilis)
- UDP-N-acetyl-D-mannosamine + Undecaprenyl diphospho N-acetyl-glucosamine <-> UDP + N-Acetyl-beta-D-mannosaminyl-1,4-N-acetyl-D- glucosaminyldiphosphoundecaprenol in the cytosol. UDP-N-acetyl-D-mannosamine:N-acetyl-beta-D-glucosaminyldiphosphoundecaprenol beta-1,4-N-acetylmannosaminyltransferase (EC 2.4.1.187), encoded by bin7.fa_assembly.RAST.CDS.1704 and bin7.fa_assembly.RAST.CDS.1704_mRNA.

Steroid hormone biosynthesis
- H2O + Estrone 3-sulfate <-> Sulfate + H+ + Estrone in the cytosol. Estrone 3-sulfate sulfohydrolase (EC 3.1.6.2, 3.1.6.1), encoded by bin7.fa_assembly.RAST.CDS.823_mRNA and bin7.fa_assembly.RAST.CDS.823.

Peptidoglycan Metabolism
- ATP + NH3 + Undecaprenyl-diphospho-N-acetylmuramoyl-(N-acetylglucosamine)-L-alanyl-D-glutamyl-L-lysyl-D-alanyl-D-alanine -> ADP + Phosphate + H+ + Undecaprenyl-diphospho-N-acetylmuramoyl-(N-acetylglucosamine)-L-alanyl-D-glutaminyl-L-lysyl-D-alanyl-D-alanine in the cytosol. Undecaprenyl-diphospho-N-acetylmuramoyl-(N-acetylglucosamine)- (EC 6.3.1.2), encoded by bin7.fa_assembly.RAST.CDS.321_mRNA and bin7.fa_assembly.RAST.CDS.321.

Purine and Pyrimidine Biosynthesis
- H+ + dATP + GMP <-> GDP + dADP in the cytosol. guanylate kinase (GMP:dATP), encoded by bin7.fa_assembly.RAST.CDS.1579 and bin7.fa_assembly.RAST.CDS.1579_mRNA.

Murein Biosynthesis
- H2O + two linked disacharide pentapeptide and tetrapeptide murein units (uncrosslinked, middle of chain) <-> D-Alanine + two linked disacharide tetrapeptide murein units (uncrosslinked, middle of chain) in the cytosol. murein D,D-carboxypeptidase (murein5p4p) (periplasm) (EC 3.4.16.4), encoded by bin7.fa_assembly.RAST.CDS.228 and bin7.fa_assembly.RAST.CDS.228_mRNA and bin7.fa_assembly.RAST.CDS.816 and bin7.fa_assembly.RAST.CDS.816_mRNA.
- H2O + two disacharide linked murein units, pentapeptide crosslinked tetrapeptide (A2pm->D-ala) (middle of chain) <-> D-Alanine + two disacharide linked murein units, tetrapeptide corsslinked tetrapeptide (A2pm->D-ala) (middle of chain) in the cytosol. murein D,D-carboxypeptidase (murein5px4p) (periplasm) (EC 3.4.16.4), encoded by bin7.fa_assembly.RAST.CDS.228 and bin7.fa_assembly.RAST.CDS.228_mRNA and bin7.fa_assembly.RAST.CDS.816 and bin7.fa_assembly.RAST.CDS.816_mRNA.

Biotin metabolism
- ATP + BIOT -> PPi + Biotinyl-5-AMP in the cytosol. Biotin:CoA ligase (AMP-forming) (EC 6.3.4.11, 6.2.1.11, 6.3.4.9, 6.3.4.15, 6.3.4.10), encoded by bin7.fa_assembly.RAST.CDS.87.
- Biotinyl-5-AMP + Apo-[carboxylase] <-> AMP + H+ + Holo-[carboxylase] in the cytosol. Biotinyl-5'-AMP:apo-[carboxylase] ligase (AMP-forming) (EC 6.3.4.11, 6.3.4.10, 6.3.4.9, 6.3.4.15), encoded by bin7.fa_assembly.RAST.CDS.87.

superoxide radicals degradation
- O2 + H2O2 -> 2 H+ + 2 O2- in the cytosol. Superoxide:superoxide oxidoreductase (EC 1.15.1.1), encoded by bin7.fa_assembly.RAST.CDS.1483_mRNA and bin7.fa_assembly.RAST.CDS.1483.

Tyrosine metabolism
- NADH + O2 + H+ + 3-Hydroxyphenylacetate -> H2O + NAD + Homoprotocatechuate in the cytosol. 3-Hydroxyphenylacetate,NADH:oxygen oxidoreductase (3-hydroxylating) (EC 1.14.14.9, 1.14.13.3), encoded by bin7.fa_assembly.RAST.CDS.358.
- NADH + O2 + H+ + 4-Hydroxyphenylacetate -> H2O + NAD + Homoprotocatechuate in the cytosol. 4-hydroxyphenylacetate,NADH:oxygen oxidoreductase (3-hydroxylating) (EC 1.14.14.9, 1.14.13.3), encoded by bin7.fa_assembly.RAST.CDS.358.

Oxidoreduction of electron transfer metabolites
- NADH [cytosol] + 4.5 H+ [cytosol] + Ubiquinone-8 [cytosol] -> NAD [cytosol] + 3.5 H+ [extracellular space] + Ubiquinol-8 [cytosol]. NADH dehydrogenase (ubiquinone-8 & 3.5 protons) (EC 1.6.5.3), encoded by bin7.fa_assembly.RAST.CDS.1463_mRNA and bin7.fa_assembly.RAST.CDS.295_mRNA and bin7.fa_assembly.RAST.CDS.295 and bin7.fa_assembly.RAST.CDS.564_mRNA and bin7.fa_assembly.RAST.CDS.564 and bin7.fa_assembly.RAST.CDS.1463.

Lipids
- NADH + H+ + (2E)-Hexadecenoyl-CoA -> NAD + Palmitoyl-CoA in the cytosol. acyl-CoA dehydrogenase (hexadecanoyl-CoA), encoded by bin7.fa_assembly.RAST.CDS.1060_mRNA and bin7.fa_assembly.RAST.CDS.1241 and bin7.fa_assembly.RAST.CDS.1060 and bin7.fa_assembly.RAST.CDS.1241_mRNA.

Fructose and mannose metabolism
- D-fructose-1-phosphate <-> Glycerone-phosphate + D-Glyceraldehyde in the cytosol. D-Fructose 1-phosphate D-glyceraldehyde-3-phosphate-lyase (EC 4.1.2.13), encoded by bin7.fa_assembly.RAST.CDS.981 and bin7.fa_assembly.RAST.CDS.981_mRNA.

Fatty acid activation
- ATP + CoA + hexadecenoate -> PPi + AMP + Hexadecenoyl-CoA in the cytosol. fatty-acid--CoA ligase (hexadecenoate), peroxisomal, encoded by bin7.fa_assembly.RAST.CDS.1663 and bin7.fa_assembly.RAST.CDS.285_mRNA and bin7.fa_assembly.RAST.CDS.1472 and bin7.fa_assembly.RAST.CDS.1261_mRNA and bin7.fa_assembly.RAST.CDS.1261 and bin7.fa_assembly.RAST.CDS.875_mRNA and bin7.fa_assembly.RAST.CDS.1599 and bin7.fa_assembly.RAST.CDS.1471_mRNA and bin7.fa_assembly.RAST.CDS.1448_mRNA and bin7.fa_assembly.RAST.CDS.1448 and bin7.fa_assembly.RAST.CDS.1287_mRNA and bin7.fa_assembly.RAST.CDS.1599_mRNA and bin7.fa_assembly.RAST.CDS.1663_mRNA and bin7.fa_assembly.RAST.CDS.1095 and bin7.fa_assembly.RAST.CDS.285 and bin7.fa_assembly.RAST.CDS.1472_mRNA and bin7.fa_assembly.RAST.CDS.566_mRNA and bin7.fa_assembly.RAST.CDS.1376_mRNA and bin7.fa_assembly.RAST.CDS.1471 and bin7.fa_assembly.RAST.CDS.1287 and bin7.fa_assembly.RAST.CDS.1376 and bin7.fa_assembly.RAST.CDS.566 and bin7.fa_assembly.RAST.CDS.875.
- ATP + CoA + octadecenoate -> PPi + AMP + Octadecenoyl-CoA in the cytosol. fatty-acid--CoA ligase (octadecenoate), encoded by bin7.fa_assembly.RAST.CDS.1663 and bin7.fa_assembly.RAST.CDS.285_mRNA and bin7.fa_assembly.RAST.CDS.1472 and bin7.fa_assembly.RAST.CDS.1261_mRNA and bin7.fa_assembly.RAST.CDS.1261 and bin7.fa_assembly.RAST.CDS.875_mRNA and bin7.fa_assembly.RAST.CDS.1599 and bin7.fa_assembly.RAST.CDS.1471_mRNA and bin7.fa_assembly.RAST.CDS.1448_mRNA and bin7.fa_assembly.RAST.CDS.1448 and bin7.fa_assembly.RAST.CDS.1287_mRNA and bin7.fa_assembly.RAST.CDS.1599_mRNA and bin7.fa_assembly.RAST.CDS.1663_mRNA and bin7.fa_assembly.RAST.CDS.1095 and bin7.fa_assembly.RAST.CDS.285 and bin7.fa_assembly.RAST.CDS.1472_mRNA and bin7.fa_assembly.RAST.CDS.566_mRNA and bin7.fa_assembly.RAST.CDS.1376_mRNA and bin7.fa_assembly.RAST.CDS.1471 and bin7.fa_assembly.RAST.CDS.1287 and bin7.fa_assembly.RAST.CDS.1376 and bin7.fa_assembly.RAST.CDS.566 and bin7.fa_assembly.RAST.CDS.875.

Glutathione metabolism
- H2O + Cys-Gly <-> Glycine + L-Cysteine in the cytosol. L-cysteinylglycine dipeptidase (EC 3.4.11.1, 3.4.13.-, 3.4.13.18, 3.4.11.23, 3.4.11.2), encoded by bin7.fa_assembly.RAST.CDS.1509 and bin7.fa_assembly.RAST.CDS.1509_mRNA.

Phenylalanine metabolism
- NAD + 4 H+ + (3S)-3-Hydroxyadipyl-CoA <-> NADH + 3-Oxoadipyl-CoA in the cytosol. (S)-3-hydroxyacyl-CoA:NAD+ oxidoreductase (EC 1.1.1.35, 1.1.1.157), encoded by bin7.fa_assembly.RAST.CDS.453.
- 2-Oxoglutarate + L-Phenylalanine <-> L-Glutamate + Phenylpyruvate in the cytosol. L-Phenylalanine:2-oxoglutarate aminotransferase (EC 2.6.1.5, 2.6.1.57, 2.6.1.58, 2.6.1.1, 2.6.1.9), encoded by (bin7.fa_assembly.RAST.CDS.925_mRNA and bin7.fa_assembly.RAST.CDS.677 and bin7.fa_assembly.RAST.CDS.925 and bin7.fa_assembly.RAST.CDS.677_mRNA) or bin7.fa_assembly.RAST.CDS.516 or bin7.fa_assembly.RAST.CDS.516.

heterolactic fermentation
- NAD + 6-Phospho-D-gluconate -> NADH + CO2 + D-Ribulose5-phosphate in the cytosol. rxn11040 (EC 1.1.1.343, 1.1.1.44), encoded by bin7.fa_assembly.RAST.CDS.686 and bin7.fa_assembly.RAST.CDS.686_mRNA.

Transport, Vacuolar
- Phosphate [cytosol] + H+ [cytosol] -> Phosphate [extracellular space] + H+ [extracellular space]. Inorganic phosphate transporter (EC 2.A.20.-.-), encoded by bin7.fa_assembly.RAST.CDS.310 and bin7.fa_assembly.RAST.CDS.310_mRNA.

vancomycin resistance I
- H2O + Ala-Ala <-> 2 D-Alanine in the cytosol. D-Ala-D-Ala dipeptidase (EC 3.4.13.22, 3.4.17.14), encoded by bin7.fa_assembly.RAST.CDS.614 and bin7.fa_assembly.RAST.CDS.614_mRNA.

Sulfur metabolism
- 3-phosphoadenylylsulfate + trdrd -> Adenosine 3-5-bisphosphate + H+ + Sulfite + trdox in the cytosol. adenosine 3',5'-bisphosphate,sulfite:oxidized-thioredoxin oxidoreductase (3'-phosphoadenosine-5'-phosphosulfate -forming) (EC 1.8.4.8), encoded by bin7.fa_assembly.RAST.CDS.577 and bin7.fa_assembly.RAST.CDS.410.
- H2O + Sulfite + 2 Cytochrome c3+ -> Sulfate + 3 H+ + 2 Cytochrome c2+ in the cytosol. Sulfite:ferricytochrome-c oxidoreductase (EC 1.8.2.1), no gene assigned.

enterobacterial common antigen biosynthesis
- UDP-N-acetylglucosamine + Undecaprenylphosphate <-> UMP + Undecaprenyl diphospho N-acetyl-glucosamine in the cytosol. UDP-N-acetyl-D-glucosamine:undecaprenyl-phosphate N-acetyl-D-glucosamine phosphotransferase (EC 2.7.8.33), encoded by bin7.fa_assembly.RAST.CDS.1343_mRNA and bin7.fa_assembly.RAST.CDS.1343.

Carotenoid biosynthesis
- 7,9,7',9'-Tetra-cis-lycopene <-> Lycopene in the cytosol. 7,9,7',9'-tetracis-lycopene cis-trans-isomerase (EC 5.2.1.-, 5.2.1.13), encoded by bin7.fa_assembly.RAST.CDS.1374 and bin7.fa_assembly.RAST.CDS.1374_mRNA.

Selenocompound metabolism
- H2O + ATP + Selenide -> Phosphate + AMP + 2 H+ + Selenophosphate in the cytosol. ATP:selenide, water phosphotransferase (EC 2.7.9.3), encoded by bin7.fa_assembly.RAST.CDS.19.

Glycerolipid metabolism
- ATP + Glycerol -> ADP + H+ + Glycerol-3-phosphate in the cytosol. ATP:glycerol 3-phosphotransferase (EC 2.7.1.30), encoded by bin7.fa_assembly.RAST.CDS.1184 and bin7.fa_assembly.RAST.CDS.1184_mRNA.

pyruvate fermentation to hexanol (engineered)
- NADH + H+ + (2E)-Hexenoyl-CoA -> NAD + Hexanoyl-CoA in the cytosol. trans-2-hexenoyl-CoA  reductase (NAD+) (EC 1.3.1.44), encoded by bin7.fa_assembly.RAST.CDS.1060_mRNA and bin7.fa_assembly.RAST.CDS.1241 and bin7.fa_assembly.RAST.CDS.1060 and bin7.fa_assembly.RAST.CDS.1241_mRNA.

Thiamine metabolism
- Pyruvate + H+ + Glyceraldehyde3-phosphate -> CO2 + 1-deoxy-D-xylulose5-phosphate in the cytosol. 1-Deoxy-D-xylulose-5-phosphate pyruvate-lyase (carboxylating) (EC 2.2.1.7), encoded by bin7.fa_assembly.RAST.CDS.971_mRNA and bin7.fa_assembly.RAST.CDS.971.
- ATP + Thiamin -> AMP + TPP + H+ in the cytosol. ATP:thiamine diphosphotransferase (EC 2.7.6.2), no gene assigned.

Streptomycin biosynthesis
- ATP + D-Glucose <-> ADP + H+ + D-glucose-6-phosphate in the cytosol. ATP:D-glucose 6-phosphotransferase (EC 2.7.1.1, 2.7.1.2), encoded by bin7.fa_assembly.RAST.CDS.1175 and bin7.fa_assembly.RAST.CDS.1175_mRNA.

beta-Alanine metabolism
- L-Aspartate + H+ -> CO2 + beta-Alanine in the cytosol. L-aspartate 1-carboxy-lyase (beta-alanine-forming) (EC 4.1.1.11, 4.1.1.15), encoded by bin7.fa_assembly.RAST.CDS.747 and bin7.fa_assembly.RAST.CDS.747_mRNA.
- ATP + beta-Alanine + Pantoate -> PPi + AMP + 2 H+ + PAN in the cytosol. (R)-Pantoate:beta-alanine ligase (AMP-forming) (EC 6.3.2.1), encoded by bin7.fa_assembly.RAST.CDS.748_mRNA and bin7.fa_assembly.RAST.CDS.748.

long-chain fatty acid activation
- ATP + CoA + ocdca -> PPi + AMP + H+ + strcoa in the cytosol. acyl-coenzyme A ligase (EC 6.2.1.3), encoded by bin7.fa_assembly.RAST.CDS.1663 and bin7.fa_assembly.RAST.CDS.285_mRNA and bin7.fa_assembly.RAST.CDS.1472 and bin7.fa_assembly.RAST.CDS.1261_mRNA and bin7.fa_assembly.RAST.CDS.1261 and bin7.fa_assembly.RAST.CDS.875_mRNA and bin7.fa_assembly.RAST.CDS.1599 and bin7.fa_assembly.RAST.CDS.1471_mRNA and bin7.fa_assembly.RAST.CDS.1448_mRNA and bin7.fa_assembly.RAST.CDS.1448 and bin7.fa_assembly.RAST.CDS.1287_mRNA and bin7.fa_assembly.RAST.CDS.1599_mRNA and bin7.fa_assembly.RAST.CDS.1663_mRNA and bin7.fa_assembly.RAST.CDS.1095 and bin7.fa_assembly.RAST.CDS.285 and bin7.fa_assembly.RAST.CDS.1472_mRNA and bin7.fa_assembly.RAST.CDS.566_mRNA and bin7.fa_assembly.RAST.CDS.1376_mRNA and bin7.fa_assembly.RAST.CDS.1471 and bin7.fa_assembly.RAST.CDS.1287 and bin7.fa_assembly.RAST.CDS.1376 and bin7.fa_assembly.RAST.CDS.566 and bin7.fa_assembly.RAST.CDS.875.
- ATP + CoA + Myristic acid -> PPi + AMP + H+ + Myristoyl-CoA in the cytosol. acyl-coenzyme A ligase (EC 6.2.1.3), encoded by bin7.fa_assembly.RAST.CDS.1663 and bin7.fa_assembly.RAST.CDS.285_mRNA and bin7.fa_assembly.RAST.CDS.1472 and bin7.fa_assembly.RAST.CDS.1261_mRNA and bin7.fa_assembly.RAST.CDS.1261 and bin7.fa_assembly.RAST.CDS.875_mRNA and bin7.fa_assembly.RAST.CDS.1599 and bin7.fa_assembly.RAST.CDS.1471_mRNA and bin7.fa_assembly.RAST.CDS.1448_mRNA and bin7.fa_assembly.RAST.CDS.1448 and bin7.fa_assembly.RAST.CDS.1287_mRNA and bin7.fa_assembly.RAST.CDS.1599_mRNA and bin7.fa_assembly.RAST.CDS.1663_mRNA and bin7.fa_assembly.RAST.CDS.1095 and bin7.fa_assembly.RAST.CDS.285 and bin7.fa_assembly.RAST.CDS.1472_mRNA and bin7.fa_assembly.RAST.CDS.566_mRNA and bin7.fa_assembly.RAST.CDS.1376_mRNA and bin7.fa_assembly.RAST.CDS.1471 and bin7.fa_assembly.RAST.CDS.1287 and bin7.fa_assembly.RAST.CDS.1376 and bin7.fa_assembly.RAST.CDS.566 and bin7.fa_assembly.RAST.CDS.875.

Nucleotide Metabolism
- AMP + Triphosphate <-> ADP + PPi in the cytosol. adenylate kinase (Inorganic triphosphate), encoded by bin7.fa_assembly.RAST.CDS.109 and bin7.fa_assembly.RAST.CDS.109_mRNA.

9-decynoate biosynthesis
- ATP + Decanoate + ACP -> PPi + AMP + H+ + Decanoyl-ACP in the cytosol. acyl-[acyl-carrier-protein] synthetase  (n-C10:0) (EC 6.2.1.20), encoded by bin7.fa_assembly.RAST.CDS.1300 and bin7.fa_assembly.RAST.CDS.1300_mRNA.

sedoheptulose bisphosphate bypass
- ATP + Sedoheptulose7-phosphate -> ADP + H+ + Sedoheptulose 1,7-bisphosphate in the cytosol. ATP:Sedoheptulose 7-phosphate 1-phosphotransferase (EC 2.7.1.11), encoded by bin7.fa_assembly.RAST.CDS.1644 and bin7.fa_assembly.RAST.CDS.1644_mRNA.

S-methyl-5'-thioadenosine degradation III
- H2O + H+ + 5-Methylthioadenosine <-> NH3 + 5'-Deoxy-5'-methylthioinosine in the cytosol. S-methyl-5'-thioadenosine amidohydrolase (EC 3.5.4.31), encoded by bin7.fa_assembly.RAST.CDS.1499 or bin7.fa_assembly.RAST.CDS.1499.

coenzyme B/coenzyme M regeneration III (coenzyme F420-dependent)
- CoM-S-S-CoB + 2 Reduced-Factor-F420 + 2 Oxidizedferredoxin -> 4 H+ + CoM + HTP + 2 Oxidized-Factor-F420 + 2 Reducedferredoxin in the cytosol. [c0] (EC 1.8.98.4), encoded by bin7.fa_assembly.RAST.CDS.794 and bin7.fa_assembly.RAST.CDS.792 and bin7.fa_assembly.RAST.CDS.792_mRNA and bin7.fa_assembly.RAST.CDS.793.

ATP biosynthesis
- ADP [cytosol] + Phosphate [cytosol] + 4 H+ [extracellular space] <-> H2O [cytosol] + ATP [cytosol] + 3 H+ [cytosol]. F(1)-ATPase (EC 3.6.3.14, 7.1.2.2), encoded by bin7.fa_assembly.RAST.CDS.726 and bin7.fa_assembly.RAST.CDS.726_mRNA and bin7.fa_assembly.RAST.CDS.1688_mRNA and bin7.fa_assembly.RAST.CDS.1686_mRNA and bin7.fa_assembly.RAST.CDS.1687_mRNA and bin7.fa_assembly.RAST.CDS.1685 and bin7.fa_assembly.RAST.CDS.725_mRNA and bin7.fa_assembly.RAST.CDS.1687 and bin7.fa_assembly.RAST.CDS.725 and bin7.fa_assembly.RAST.CDS.1686 and bin7.fa_assembly.RAST.CDS.1688.

bis(guanylyl molybdenum cofactor) biosynthesis
- H+ + Molybdopterin + Mo-molybdopterin <-> H2O + bis(molybdenum cofactor) in the cytosol. [c0], encoded by bin7.fa_assembly.RAST.CDS.405 and bin7.fa_assembly.RAST.CDS.405_mRNA.
- 2 GTP + bis(molybdenum cofactor) <-> 2 PPi + bis(guanylyl molybdopterin) cofactor in the cytosol. [c0] (EC 2.7.7.77), encoded by bin7.fa_assembly.RAST.CDS.405 and bin7.fa_assembly.RAST.CDS.405_mRNA.

guanylyl molybdenum cofactor biosynthesis
- GTP + Mo-molybdopterin <-> PPi + MGD in the cytosol. MobA (EC 2.7.7.77), encoded by bin7.fa_assembly.RAST.CDS.405 and bin7.fa_assembly.RAST.CDS.405_mRNA.

methylerythritol phosphate pathway I
- H2O + 1-Hydroxy-2-methyl-2-butenyl 4-diphosphate + Oxidized-flavodoxins <-> 2 H+ + 2-C-methyl-D-erythritol2-4-cyclodiphosphate + Reduced-flavodoxins in the cytosol. [c0] (EC 1.17.7.3), encoded by bin7.fa_assembly.RAST.CDS.328 and bin7.fa_assembly.RAST.CDS.328_mRNA.

4-hydroxyphenylacetate degradation
- O2 + 4-Hydroxyphenylacetate + FADH2 -> H2O + FAD + Homoprotocatechuate in the cytosol. 4 HPA 3-hydroxylase (EC 1.14.14.9), encoded by bin7.fa_assembly.RAST.CDS.358_mRNA and bin7.fa_assembly.RAST.CDS.358.

thioredoxin pathway
- NADP + Red-Thioredoxin <-> NADPH + H+ + Ox-Thioredoxin in the cytosol. NADPH-thioredoxin reductase (EC 1.8.1.9), encoded by bin7.fa_assembly.RAST.CDS.61_mRNA and bin7.fa_assembly.RAST.CDS.61.

thiazole component of thiamine diphosphate biosynthesis I
- L-Cysteine + Sulfur-Carrier-Proteins-ThiI -> L-Alanine + C15812 in the cytosol. cysteine:[ThiI sulfur-carrier protein]-L-cysteine sulfurtransferase desulfurase, encoded by bin7.fa_assembly.RAST.CDS.1030_mRNA and bin7.fa_assembly.RAST.CDS.998 and bin7.fa_assembly.RAST.CDS.1517 and bin7.fa_assembly.RAST.CDS.1517_mRNA and bin7.fa_assembly.RAST.CDS.1030 and bin7.fa_assembly.RAST.CDS.998_mRNA.

D-Alanine metabolism
- Pyruvate [extracellular space] + H+ [extracellular space] <-> Pyruvate [cytosol] + H+ [cytosol]. pyruvate reversible transport via proton symport, no gene assigned.
- Pyruvate + D-Glutamate -> 2-Oxoglutarate + D-Alanine in the cytosol. D-Alanine:2-oxoglutarate aminotransferase (EC 2.6.1.21), no gene assigned.

Tryptophan metabolism
- 2-Amino-3-carboxymuconate semialdehyde -> H2O + Quinolinate in the cytosol. rxn02989, no gene assigned.

Nucleotide Salvage Pathway
- H2O + ATP + H+ -> NH3 + ITP in the cytosol. ATP aminohydrolase (EC 3.5.4.18), no gene assigned.

aminopropanol phosphate biosynthesis II
- H+ + L-2-Amino-acetoacetate -> CO2 + Aminoacetone in the cytosol. L-2-amino-3-oxobutanoate decarboxylation (spontaneous), no gene assigned.

Transport, Nuclear
- CO2 [extracellular space] <-> CO2 [cytosol]. CO2 transporter via diffusion, no gene assigned.
- CoA [extracellular space] -> CoA [cytosol]. CoA transporter, no gene assigned.

L-lysine degradation VII
- H2O2 + 2-Oxo-6-aminocaproate -> H2O + CO2 + 5-Aminopentanoate in the cytosol. RXN-8243, no gene assigned.

Citric Acid Cycle
- Citrate -> Isocitrate in the cytosol. citrate hydroxymutase (EC 4.2.1.3), no gene assigned.
- Fumarate + 2-Demethylmenaquinol 8 -> Succinate + 2-Demethylmenaquinone 8 in the cytosol. fumarate reductase (EC 1.3.99.1), no gene assigned.

superpathway of (Kdo)2-lipid A biosynthesis
- D-Ribulose5-phosphate -> D-Arabinose5-phosphate in the cytosol. D-arabinose-5-phosphate aldose-ketose-isomerase (EC 5.3.1.13), no gene assigned.

Methionine Metabolism
- L-Serine + Homocysteine -> H2O + Cystathionine in the cytosol. L-Serine hydro-lyase (adding homocysteine) (EC 4.2.1.22), no gene assigned.

Threonine and Lysine Metabolism
- NADPH + NH3 + 2 H+ + tetrahydrodipicolinate -> NADP + meso-2,6-Diaminopimelate in the cytosol. diaminopimelate dehydrogenase, no gene assigned.

Valine, leucine, and isoleucine metabolism
- NAD + 2-Isopropylmalate -> NADH + CO2 + 4MOP in the cytosol. 3-isopropylmalate dehydrogenase, no gene assigned.

sporopollenin precursors biosynthesis
- H2O + Lauroyl-CoA -> CoA + H+ + ddca in the cytosol. lauroyl-CoA hydrolase (EC 3.1.2.2), no gene assigned.

L-lysine biosynthesis I
- Pyruvate + L-Aspartate4-semialdehyde -> Dihydrodipicolinate + 2 H2O + H+ in the cytosol. L-Aspartate-4-semialdehyde hydro-lyase (adding pyruvate and cyclizing) (EC 4.2.1.52), no gene assigned.

Teichoic acid biosynthesis
- all-trans-Hexaprenyl diphosphate + Isopentenyldiphosphate -> PPi + H+ + all-trans-Heptaprenyl diphosphate in the cytosol. trans-hexaprenyltranstransferase (EC 2.5.1.30, 2.5.1.-), no gene assigned.

Fatty Acid Metabolism
- 7 NADH + PPi + AMP + 8 Acetyl-CoA + 2 H+ + 6 FADH2 -> 7 H2O + ATP + 7 NAD + 8 CoA + 6 FAD + hexadecenoate in the cytosol. Fatty acid oxidation (n-C16:1), no gene assigned.
- 2 NADPH + 3 H+ + Malonyl-CoA + Palmitate -> H2O + 2 NADP + CoA + CO2 + ocdca in the cytosol. fatty acid synthase (n-C18:0), no gene assigned.

L-isoleucine degradation I
- NADH + CO2 + 2-Methylbutyryl-CoA -> NAD + CoA + 3MOP in the cytosol. (S)-3-methyl-2-oxopentanoate:NAD+ 2-oxidoreductase (CoA-methylbutanoylating) (EC 1.2.1.-, 1.2.1.25), no gene assigned.

rubber biosynthesis
- Isopentenyldiphosphate + Farnesyldiphosphate -> trans,trans,cis-Geranylgeranyl diphosphate + PPi + H+ in the cytosol. Farnesyl diphosphate:Isopentenyl diphosphate farnesyl cistransferase (EC 2.5.1.-), no gene assigned.

Synthesis and degradation of ketone bodies
- Succinate + Acetoacetyl-CoA -> Succinyl-CoA + Acetoacetate in the cytosol. succinyl-CoA:acetoacetate CoA-transferase (EC 2.8.3.5), no gene assigned.

Vitamin B6 metabolism
- L-Glutamine + Glyceraldehyde3-phosphate + D-Ribulose5-phosphate -> 3 H2O + Phosphate + Pyridoxal phosphate + L-Glutamate + H+ in the cytosol. Pyridoxal 5-phosphate synthase, no gene assigned.